Microbial metabolism in diverse environments - Bacillus thuringiensis serovar finitimus YBT-020 (part 2 of 2)
KEGG pathway btf01120
Organism: Bacillus thuringiensis serovar finitimus YBT-020 (Prokaryotes > Bacteria > Bacilli > Bacillus)
The steps and any description are KEGG's general ones. This genome's genes are matched to them by orthology.

## Further reactions
  Pyruvate <=> Acetyl-CoA. Pyruvate + CoA + NAD+ <=> Acetyl-CoA + CO2 + NADH + H+ (R00209, EC 1.2.1.104). Catalysed by pyruvate dehydrogenase E1 component subunit alpha: YBT020_19525; pyruvate dehydrogenase E1 component subunit beta: YBT020_19520; dihydrolipoyl dehydrogenase: acoL (YBT020_13840), YBT020_19510, YBT020_20510; pyruvate dehydrogenase E2 component (dihydrolipoyllysine-residue acetyltransferase): YBT020_13845, YBT020_19515.
  Pyruvate <=> Acetyl-CoA. Acetyl-CoA + Formate <=> CoA + Pyruvate (R00212, EC 2.3.1.54). Catalysed by formate C-acetyltransferase: YBT020_02785.
  Succinate semialdehyde <=> Succinate. Succinate semialdehyde + NAD+ + H2O <=> Succinate + NADH + H+ (R00713, EC 1.2.1.16). Catalysed by succinate-semialdehyde dehydrogenase / glutarate-semialdehyde dehydrogenase: YBT020_01685.
  Succinate semialdehyde <=> Succinate. Succinate semialdehyde + NADP+ + H2O <=> Succinate + NADPH + H+ (R00714, EC 1.2.1.16, 1.2.1.79). Catalysed by succinate-semialdehyde dehydrogenase / glutarate-semialdehyde dehydrogenase: YBT020_01685.
  (S)-3-Hydroxybutanoyl-CoA <=> Acetoacetyl-CoA. (S)-3-Hydroxybutanoyl-CoA + NADP+ <=> Acetoacetyl-CoA + NADPH + H+ (R01976, EC 1.1.1.157). Catalysed by 3-hydroxybutyryl-CoA dehydrogenase: YBT020_26655.
  L-Glutamate <=> L-Glutamine. 2 L-Glutamate + NADP+ <=> L-Glutamine + 2-Oxoglutarate + NADPH + H+ (R00114, EC 1.4.1.13). Catalysed by glutamate synthase (NADPH) large chain: YBT020_02890.
  L-Glutamate <=> 2-Oxoglutarate. L-Glutamate + NAD+ + H2O <=> 2-Oxoglutarate + Ammonia + NADH + H+ (R00243, EC 1.4.1.2). Catalysed by glutamate dehydrogenase: YBT020_08100.
  2-Oxoglutarate <=> Succinyl-CoA. 2-Oxoglutarate + CoA + NAD+ <=> Succinyl-CoA + CO2 + NADH + H+ (R08549, EC 1.2.1.105). Catalysed by 2-oxoglutarate dehydrogenase E1 component: sucA (YBT020_06950); dihydrolipoyl dehydrogenase: acoL, YBT020_19510, YBT020_20510; 2-oxoglutarate dehydrogenase E2 component (dihydrolipoamide succinyltransferase): YBT020_06945.
  4-Aminobutanoate <=> Succinate semialdehyde. 4-Aminobutanoate + 2-Oxoglutarate <=> Succinate semialdehyde + L-Glutamate (R01648, EC 2.6.1.19). Catalysed by 4-aminobutyrate aminotransferase / (S)-3-amino-2-methylpropionate transaminase / 5-aminovalerate transaminase: YBT020_01675.
  L-Glutamyl-tRNA(Glu) <=> (S)-4-Amino-5-oxopentanoate. L-Glutamyl-tRNA(Glu) + NADPH + H+ <=> (S)-4-Amino-5-oxopentanoate + tRNA(Glu) + NADP+ (R04109, EC 1.2.1.70). Catalysed by glutamyl-tRNA reductase: hemA (YBT020_22005).
  (S)-4-Amino-5-oxopentanoate <=> 5-Aminolevulinate. 5-Aminolevulinate <=> (S)-4-Amino-5-oxopentanoate (R02272, EC 5.4.3.8). Catalysed by glutamate-1-semialdehyde 2,1-aminomutase: YBT020_02895, YBT020_21980.
  5-Aminolevulinate <=> Porphobilinogen. 2 5-Aminolevulinate <=> Porphobilinogen + 2 H2O (R00036, EC 4.2.1.24). Catalysed by porphobilinogen synthase: YBT020_21985.
  Porphobilinogen <=> Hydroxymethylbilane. 4 Porphobilinogen + H2O <=> Hydroxymethylbilane + 4 Ammonia (R00084, EC 2.5.1.61). Catalysed by hydroxymethylbilane synthase: hemC (YBT020_21995).
  Hydroxymethylbilane <=> Uroporphyrinogen III. Hydroxymethylbilane <=> Uroporphyrinogen III + H2O (R03165, EC 4.2.1.75). Catalysed by uroporphyrinogen-III synthase: hemD (YBT020_21990); uroporphyrinogen III methyltransferase / synthase: YBT020_11065.
  Uroporphyrinogen III <=> Precorrin 2. 2 S-Adenosyl-L-methionine + Uroporphyrinogen III <=> 2 S-Adenosyl-L-homocysteine + Precorrin 2 (R03194, EC 2.1.1.107). Catalysed by uroporphyrin-III C-methyltransferase: YBT020_07780; uroporphyrinogen III methyltransferase / synthase: YBT020_11065.
  Isocitrate <=> Glyoxylate. Isocitrate <=> Succinate + Glyoxylate (R00479, EC 4.1.3.1). Catalysed by isocitrate/methylisocitrate lyase: YBT020_06290.
  3-Phospho-D-glycerate <=> 3-Phosphonooxypyruvate. 3-Phospho-D-glycerate + NAD+ <=> 3-Phosphonooxypyruvate + NADH + H+ (R01513, EC 1.1.1.95). Catalysed by D-3-phosphoglycerate dehydrogenase / 2-oxoglutarate reductase: YBT020_16110.
  D-Glyceraldehyde 3-phosphate <=> 3-Phospho-D-glycerate. D-Glyceraldehyde 3-phosphate + NADP+ + H2O <=> 3-Phospho-D-glycerate + NADPH + H+ (R01058, EC 1.2.1.9). Catalysed by glyceraldehyde-3-phosphate dehydrogenase (NADP+): YBT020_04545.
  Glycerone phosphate <=> Methylglyoxal. Glycerone phosphate <=> Methylglyoxal + Orthophosphate (R01016, EC 4.2.3.3). Catalysed by methylglyoxal synthase: mgsA (YBT020_08315).
  D-Ribose 5-phosphate <=> 5-Phospho-alpha-D-ribose 1-diphosphate. ATP + D-Ribose 5-phosphate <=> AMP + 5-Phospho-alpha-D-ribose 1-diphosphate (R01049, EC 2.7.6.1). Catalysed by ribose-phosphate pyrophosphokinase: YBT020_00235.
  D-Lysine <=> 6-Amino-2-oxohexanoate. D-Lysine + 2-Oxo acid <=> 6-Amino-2-oxohexanoate + D-Amino acid (R02851, EC 2.6.1.21). Catalysed by D-alanine transaminase: YBT020_11560, YBT020_26080.
  L-Serine <=> O-Acetyl-L-serine. L-Serine + Acetyl-CoA <=> O-Acetyl-L-serine + CoA (R00586, EC 2.3.1.30). Catalysed by serine O-acetyltransferase: YBT020_00425.
  Hydrogen sulfide + O-Acetyl-L-serine <=> Acetate + L-Cysteine. O-Acetyl-L-serine + Hydrogen sulfide <=> L-Cysteine + Acetate (R00897, EC 2.5.1.47). Catalysed by cysteine synthase: YBT020_00325, YBT020_09590.
  L-Serine <=> 5,10-Methylenetetrahydromethanopterin. L-Serine + 5,6,7,8-Tetrahydromethanopterin <=> 5,10-Methylenetetrahydromethanopterin + Glycine + H2O (R09099, EC 2.1.2.1). Catalysed by glycine hydroxymethyltransferase: glyA.
  2-Phospho-D-glycerate <=> 3-Phospho-D-glycerate (R01518, EC 5.4.2.11, 5.4.2.12). Catalysed by 2,3-bisphosphoglycerate-dependent phosphoglycerate mutase: YBT020_09155, YBT020_10765, gpmA (YBT020_12590), YBT020_18345, YBT020_24670; 2,3-bisphosphoglycerate-independent phosphoglycerate mutase: YBT020_25360.
  alpha-D-Glucose 6-phosphate <=> beta-D-Fructose 6-phosphate (R02740, EC 5.3.1.9). Catalysed by glucose-6-phosphate isomerase: pgi.
  Homogentisate <=> 4-Maleylacetoacetate. Homogentisate + Oxygen <=> 4-Maleylacetoacetate (R02519, EC 1.13.11.5). Catalysed by homogentisate 1,2-dioxygenase: YBT020_01245.
  Formate <=> CO2. Formate + NAD+ <=> H+ + CO2 + NADH (R00519, EC 1.17.1.9). Catalysed by formate dehydrogenase major subunit: YBT020_03215, YBT020_17500.
  2,3-Dihydroxytoluene <=> 2-Hydroxy-6-keto-2,4-heptadienoate. 2,3-Dihydroxytoluene + Oxygen <=> 2-Hydroxy-6-keto-2,4-heptadienoate (R04089, EC 1.13.11.2). Catalysed by catechol 2,3-dioxygenase: YBT020_21470.
  S-(Hydroxymethyl)glutathione <=> S-Formylglutathione. S-(Hydroxymethyl)glutathione + NAD+ <=> S-Formylglutathione + NADH + H+ (R06983, EC 1.1.1.284). Catalysed by S-(hydroxymethyl)glutathione dehydrogenase / alcohol dehydrogenase: YBT020_15475.
  D-Gluconic acid <=> 6-Phospho-D-gluconate. ATP + D-Gluconic acid <=> ADP + 6-Phospho-D-gluconate (R01737, EC 2.7.1.12). Catalysed by gluconokinase: YBT020_00810, YBT020_16645.
  D-Gluconic acid <=> 2-Keto-D-gluconic acid. D-Gluconic acid + NADP+ <=> 2-Keto-D-gluconic acid + NADPH + H+ (R01739, EC 1.1.1.215). Catalysed by glyoxylate/hydroxypyruvate/2-ketogluconate reductase: YBT020_24080.
  L-Aspartate 4-semialdehyde <=> (2S,4S)-4-Hydroxy-2,3,4,5-tetrahydrodipicolinate. L-Aspartate 4-semialdehyde + Pyruvate <=> (2S,4S)-4-Hydroxy-2,3,4,5-tetrahydrodipicolinate + H2O (R10147, EC 4.3.3.7). Catalysed by 4-hydroxy-tetrahydrodipicolinate synthase: YBT020_14155, YBT020_18620.
  3-Hydroxypimeloyl-CoA <=> 3-Oxopimeloyl-CoA. 3-Hydroxypimeloyl-CoA + NAD+ <=> 3-Oxopimeloyl-CoA + NADH + H+ (R05305, EC 1.1.1.35). Catalysed by 3-hydroxyacyl-CoA dehydrogenase: YBT020_24870.
  3-Oxopimeloyl-CoA <=> Glutaryl-CoA. 3-Oxopimeloyl-CoA + CoA <=> Glutaryl-CoA + Acetyl-CoA (R05586, EC 2.3.1.16). Catalysed by acetyl-CoA acyltransferase: YBT020_24865.
  Ammonia <=> L-Glutamine. ATP + L-Glutamate + Ammonia <=> ADP + Orthophosphate + L-Glutamine (R00253, EC 6.3.1.2). Catalysed by glutamine synthetase: YBT020_18140.
  Acrylic acid <=> Acrylamide. Acrylic acid + Ammonia <=> Acrylamide + H2O (R05551, EC 3.5.1.4). Catalysed by amidase: YBT020_09975, YBT020_12950.
  3'-Phosphoadenylyl sulfate <=> Adenylyl sulfate. 3'-Phosphoadenylyl sulfate + H2O <=> Adenylyl sulfate + Orthophosphate (R00508, EC 3.1.3.7). Catalysed by bifunctional oligoribonuclease and PAP phosphatase NrnA: YBT020_22655.
  O-Succinyl-L-homoserine + Hydrogen sulfide <=> L-Homocysteine + Succinate (R01288, EC 2.5.1.48). Catalysed by cystathionine gamma-synthase: YBT020_20970.
  Thiosulfate <=> Sulfite. Thiosulfate + Cyanide ion <=> Sulfite + Thiocyanate (R01931, EC 2.8.1.1). Catalysed by thiosulfate/3-mercaptopyruvate sulfurtransferase: YBT020_08525.
  D-Glucose 1-phosphate <=> UDP-glucose. UTP + D-Glucose 1-phosphate <=> Diphosphate + UDP-glucose (R00289, EC 2.7.7.9). Catalysed by UTP--glucose-1-phosphate uridylyltransferase: YBT020_24155, YBT020_26295.
  UDP-glucose <=> UDP-glucuronate. UDP-glucose + H2O + 2 NAD+ <=> UDP-glucuronate + 2 NADH + 2 H+ (R00286, EC 1.1.1.22). Catalysed by UDPglucose 6-dehydrogenase: YBT020_25920, YBT020_26250.
  Ethanol <=> Acetaldehyde. Ethanol + NAD+ <=> Acetaldehyde + NADH + H+ (R00754, EC 1.1.1.1). Catalysed by alcohol dehydrogenase: YBT020_11385; S-(hydroxymethyl)glutathione dehydrogenase / alcohol dehydrogenase: YBT020_15475; acetaldehyde dehydrogenase / alcohol dehydrogenase: YBT020_21530; alcohol dehydrogenase, propanol-preferring: YBT020_11610.
  D-Fructose 1-phosphate <=> Glycerone phosphate. D-Fructose 1-phosphate <=> Glycerone phosphate + D-Glyceraldehyde (R02568, EC 4.1.2.13). Catalysed by fructose-bisphosphate aldolase, class II: YBT020_26615.
  beta-D-Glucose <=> D-Glucono-1,5-lactone. beta-D-Glucose + NAD+ <=> D-Glucono-1,5-lactone + NADH + H+ (R01520, EC 1.1.1.47). Catalysed by glucose 1-dehydrogenase: YBT020_23225.
  beta-D-Glucose <=> D-Glucono-1,5-lactone. beta-D-Glucose + NADP+ <=> D-Glucono-1,5-lactone + NADPH + H+ (R01521, EC 1.1.1.47). Catalysed by glucose 1-dehydrogenase: YBT020_23225.
  beta-D-Glucose <=> beta-D-Glucose 6-phosphate. ATP + beta-D-Glucose <=> ADP + beta-D-Glucose 6-phosphate (R01600, EC 2.7.1.2). Catalysed by glucokinase: YBT020_10415, YBT020_21005.
  alpha-D-Glucose <=> alpha-D-Glucose 6-phosphate. ATP + alpha-D-Glucose <=> ADP + alpha-D-Glucose 6-phosphate (R01786, EC 2.7.1.2). Catalysed by glucokinase: YBT020_10415, YBT020_21005.
  D-Glucose 1-phosphate <=> alpha-D-Glucose 6-phosphate (R00959, EC 5.4.2.2). Catalysed by phosphoglucomutase: YBT020_24160.
  Butanal <=> Butanoyl-CoA. Butanal + CoA + NAD+ <=> Butanoyl-CoA + NADH + H+ (R01172, EC 1.2.1.10). Catalysed by acetaldehyde dehydrogenase / alcohol dehydrogenase: YBT020_21530.
  Butanoyl-CoA <=> Crotonoyl-CoA. Butanoyl-CoA + FAD <=> FADH2 + Crotonoyl-CoA (R01175, EC 1.3.8.1). Catalysed by butyryl-CoA dehydrogenase: YBT020_26645.
  L-Homoserine <=> O-Phospho-L-homoserine. ATP + L-Homoserine <=> ADP + O-Phospho-L-homoserine (R01771, EC 2.7.1.39). Catalysed by homoserine kinase: YBT020_10255.
  O-Phospho-L-homoserine <=> L-Threonine. O-Phospho-L-homoserine + H2O <=> L-Threonine + Orthophosphate (R01466, EC 4.2.3.1). Catalysed by threonine synthase: YBT020_10250.
  L-Threonine <=> Glycine. L-Threonine <=> Glycine + Acetaldehyde (R00751, EC 4.1.2.48). Catalysed by threonine aldolase: YBT020_25565.
  L-Homoserine <=> L-Aspartate 4-semialdehyde. L-Homoserine + NAD+ <=> L-Aspartate 4-semialdehyde + NADH + H+ (R01773, EC 1.1.1.3). Catalysed by homoserine dehydrogenase: YBT020_10245, YBT020_13015, YBT020_26950.
  L-Homoserine <=> L-Aspartate 4-semialdehyde. L-Homoserine + NADP+ <=> L-Aspartate 4-semialdehyde + NADPH + H+ (R01775, EC 1.1.1.3). Catalysed by homoserine dehydrogenase: YBT020_10245, YBT020_13015, YBT020_26950.
  L-Homoserine <=> O-Succinyl-L-homoserine. Succinyl-CoA + L-Homoserine <=> CoA + O-Succinyl-L-homoserine (R01777, EC 2.3.1.46). Catalysed by homoserine O-acetyltransferase/O-succinyltransferase: YBT020_23300; homoserine O-succinyltransferase/O-acetyltransferase: YBT020_26955.
  L-Rhamnulose <=> L-Rhamnulose 1-phosphate. ATP + L-Rhamnulose <=> ADP + L-Rhamnulose 1-phosphate (R03014, EC 2.7.1.5). Catalysed by rhamnulokinase: YBT020_15785.
  (S)-Lactate <=> Pyruvate. (S)-Lactate + NAD+ <=> Pyruvate + NADH + H+ (R00703, EC 1.1.1.27). Catalysed by L-lactate dehydrogenase: ldh (YBT020_09985), ldh (YBT020_24030), ldh (YBT020_24805).
  4-Hydroxyphenylacetate <=> 3,4-Dihydroxyphenylacetate. 4-Hydroxyphenylacetate + Oxygen + NADH + H+ <=> 3,4-Dihydroxyphenylacetate + NAD+ + H2O (R02698, EC 1.14.14.9). Catalysed by 4-hydroxyphenylacetate 3-monooxygenase: YBT020_12875, YBT020_29196.
  N-Succinyl-LL-2,6-diaminoheptanedioate <=> LL-2,6-Diaminoheptanedioate. N-Succinyl-LL-2,6-diaminoheptanedioate + H2O <=> Succinate + LL-2,6-Diaminoheptanedioate (R02734, EC 3.5.1.18). Catalysed by succinyl-diaminopimelate desuccinylase: YBT020_23155.
  LL-2,6-Diaminoheptanedioate <=> meso-2,6-Diaminoheptanedioate (R02735, EC 5.1.1.7). Catalysed by diaminopimelate epimerase: dapF (YBT020_24495).
  meso-2,6-Diaminoheptanedioate <=> L-Lysine. meso-2,6-Diaminoheptanedioate <=> L-Lysine + CO2 (R00451, EC 4.1.1.20). Catalysed by diaminopimelate decarboxylase: YBT020_07745.
  L-Fucose <=> L-Fuculose (R03163, EC 5.3.1.25, 5.3.1.3). Catalysed by L-fucose/D-arabinose isomerase: fucI (YBT020_15780).
  L-Fuculose 1-phosphate <=> (S)-Lactaldehyde + Glycerone phosphate. L-Fuculose 1-phosphate <=> Glycerone phosphate + (S)-Lactaldehyde (R02262, EC 4.1.2.17). Catalysed by L-fuculose-phosphate aldolase: YBT020_02210, YBT020_15790.
  D-Fructose <=> D-Fructose 1-phosphate. Protein N(pi)-phospho-L-histidine + D-Fructose <=> Protein histidine + D-Fructose 1-phosphate (R03232, EC 2.7.1.202). Catalysed by fructose PTS system EIIBC or EIIC component: YBT020_18205.
  2-Carboxy-2,5-dihydro-5-oxofuran-2-acetate <=> 2-Oxo-2,3-dihydrofuran-5-acetate. 2-Carboxy-2,5-dihydro-5-oxofuran-2-acetate <=> 2-Oxo-2,3-dihydrofuran-5-acetate + CO2 (R03470, EC 4.1.1.44). Catalysed by 4-carboxymuconolactone decarboxylase: YBT020_10065.
  D-Allose 6-phosphate <=> D-Allulose 6-phosphate (R09030, EC 5.3.1.6). Catalysed by ribose 5-phosphate isomerase B: YBT020_26515.
  3-Hydroxy-3-(4-methylpent-3-en-1-yl)glutaryl-CoA <=> 7-Methyl-3-oxo-6-octenoyl-CoA. 3-Hydroxy-3-(4-methylpent-3-en-1-yl)glutaryl-CoA <=> 7-Methyl-3-oxo-6-octenoyl-CoA + Acetate (R08090, EC 4.1.3.4). Catalysed by hydroxymethylglutaryl-CoA lyase: YBT020_12705.
  7-Methyl-3-oxo-6-octenoyl-CoA <=> 5-Methylhex-4-enoyl-CoA + Acetyl-CoA. 7-Methyl-3-oxo-6-octenoyl-CoA + CoA <=> 5-Methylhex-4-enoyl-CoA + Acetyl-CoA (R08091, EC 2.3.1.16). Catalysed by acetyl-CoA acyltransferase: YBT020_24865.
  5-Methyl-3-oxo-4-hexenoyl-CoA <=> 3-Methylcrotonyl-CoA. 5-Methyl-3-oxo-4-hexenoyl-CoA + CoA <=> 3-Methylcrotonyl-CoA + Acetyl-CoA (R08095, EC 2.3.1.16). Catalysed by acetyl-CoA acyltransferase: YBT020_24865.
  2-Aminoethylphosphonate <=> Phosphonoacetaldehyde. 2-Aminoethylphosphonate + Pyruvate <=> Phosphonoacetaldehyde + L-Alanine (R04152, EC 2.6.1.37). Catalysed by 2-aminoethylphosphonate-pyruvate transaminase: YBT020_07280.
  O-Phospho-L-serine <=> 3-Phosphonooxypyruvate. O-Phospho-L-serine + 2-Oxoglutarate <=> 3-Phosphonooxypyruvate + L-Glutamate (R04173, EC 2.6.1.52). Catalysed by phosphoserine aminotransferase: YBT020_16115.
  2,3,4,5-Tetrahydrodipicolinate <=> (2S,4S)-4-Hydroxy-2,3,4,5-tetrahydrodipicolinate. 2,3,4,5-Tetrahydrodipicolinate + NAD+ + H2O <=> (2S,4S)-4-Hydroxy-2,3,4,5-tetrahydrodipicolinate + NADH + H+ (R04198, EC 1.17.1.8). Catalysed by 4-hydroxy-tetrahydrodipicolinate reductase: YBT020_08310.
  2,3,4,5-Tetrahydrodipicolinate <=> (2S,4S)-4-Hydroxy-2,3,4,5-tetrahydrodipicolinate. 2,3,4,5-Tetrahydrodipicolinate + NADP+ + H2O <=> (2S,4S)-4-Hydroxy-2,3,4,5-tetrahydrodipicolinate + NADPH + H+ (R04199, EC 1.17.1.8). Catalysed by 4-hydroxy-tetrahydrodipicolinate reductase: YBT020_08310.
  N-Succinyl-LL-2,6-diaminoheptanedioate <=> N-Succinyl-2-L-amino-6-oxoheptanedioate. N-Succinyl-LL-2,6-diaminoheptanedioate + 2-Oxoglutarate <=> N-Succinyl-2-L-amino-6-oxoheptanedioate + L-Glutamate (R04475, EC 2.6.1.17). Catalysed by acetylornithine/N-succinyldiaminopimelate aminotransferase: rocD (YBT020_05270), YBT020_15045, argD (YBT020_20340).
  3-Sulfocatechol <=> 2-Hydroxymuconate. 3-Sulfocatechol + Oxygen + H2O <=> 2-Hydroxymuconate + Sulfite (R07795, EC 1.13.11.2). Catalysed by catechol 2,3-dioxygenase: YBT020_21470.
  Parathion <=> Paraoxon. Parathion + [Reduced NADPH---hemoprotein reductase] + Oxygen <=> Paraoxon + [Oxidized NADPH---hemoprotein reductase] + Sulfur + H2O (R05259, EC 1.14.14.1). Catalysed by cytochrome P450 / NADPH-cytochrome P450 reductase: YBT020_15915.
  Chloroacetaldehyde <=> Chloroacetic acid. Chloroacetaldehyde + NAD+ + H2O <=> Chloroacetic acid + NADH + H+ (R05286, EC 1.2.1.3). Catalysed by aldehyde dehydrogenase (NAD+): YBT020_07075, YBT020_14150, YBT020_17405, YBT020_25510.
  Chloroacetic acid <=> Glycolate. Chloroacetic acid + H2O <=> Glycolate + Hydrochloric acid (R05287, EC 3.8.1.2). Catalysed by 2-haloacid dehalogenase: YBT020_16455, YBT020_26970.
  trans-3-Chloro-2-propene-1-ol <=> trans-3-Chloroallyl aldehyde. trans-3-Chloro-2-propene-1-ol + NAD+ <=> trans-3-Chloroallyl aldehyde + NADH + H+ (R05233, EC 1.1.1.1). Catalysed by alcohol dehydrogenase: YBT020_11385; S-(hydroxymethyl)glutathione dehydrogenase / alcohol dehydrogenase: YBT020_15475; acetaldehyde dehydrogenase / alcohol dehydrogenase: YBT020_21530; alcohol dehydrogenase, propanol-preferring: YBT020_11610.
  trans-3-Chloroallyl aldehyde <=> trans-3-Chloroacrylic acid. trans-3-Chloroallyl aldehyde + H2O <=> trans-3-Chloroacrylic acid + 2 H+ (R05237, EC 1.2.1.3). Catalysed by aldehyde dehydrogenase (NAD+): YBT020_07075, YBT020_14150, YBT020_17405, YBT020_25510.
  cis-3-Chloro-2-propene-1-ol <=> cis-3-Chloroallyl aldehyde. cis-3-Chloro-2-propene-1-ol + NAD+ <=> cis-3-Chloroallyl aldehyde + NADH + H+ (R05234, EC 1.1.1.1). Catalysed by alcohol dehydrogenase: YBT020_11385; S-(hydroxymethyl)glutathione dehydrogenase / alcohol dehydrogenase: YBT020_15475; acetaldehyde dehydrogenase / alcohol dehydrogenase: YBT020_21530; alcohol dehydrogenase, propanol-preferring: YBT020_11610.
  cis-3-Chloroallyl aldehyde <=> cis-3-Chloroacrylic acid. cis-3-Chloroallyl aldehyde + H2O <=> cis-3-Chloroacrylic acid + 2 H+ (R05238, EC 1.2.1.3). Catalysed by aldehyde dehydrogenase (NAD+): YBT020_07075, YBT020_14150, YBT020_17405, YBT020_25510.
  3-Vinylcatechol <=> 2-Hydroxy-6-oxoocta-2,4,7-trienoate. 3-Vinylcatechol + Oxygen <=> 2-Hydroxy-6-oxoocta-2,4,7-trienoate (R05404, EC 1.13.11.2). Catalysed by catechol 2,3-dioxygenase: YBT020_21470.
  Benzoylacetyl-CoA <=> Benzoyl-CoA. Benzoylacetyl-CoA + CoA <=> Benzoyl-CoA + Acetyl-CoA (R05506, EC 2.3.1.16). Catalysed by acetyl-CoA acyltransferase: YBT020_24865.
  4-Chlorocatechol <=> 5-Chloro-2-hydroxymuconic semialdehyde. 4-Chlorocatechol + Oxygen <=> 5-Chloro-2-hydroxymuconic semialdehyde (R05406, EC 1.13.11.2). Catalysed by catechol 2,3-dioxygenase: YBT020_21470.
  Ferulate <=> Feruloyl-CoA. Ferulate + CoA + ATP <=> Feruloyl-CoA + Products of ATP breakdown (R05744, EC 6.2.1.34). Catalysed by trans-feruloyl-CoA synthase: YBT020_10010.
  1-Hydroxymethylnaphthalene <=> 1-Naphthaldehyde. 1-Hydroxymethylnaphthalene + NAD+ <=> 1-Naphthaldehyde + NADH + H+ (R06917, EC 1.1.1.1). Catalysed by alcohol dehydrogenase: YBT020_11385; S-(hydroxymethyl)glutathione dehydrogenase / alcohol dehydrogenase: YBT020_15475; acetaldehyde dehydrogenase / alcohol dehydrogenase: YBT020_21530; alcohol dehydrogenase, propanol-preferring: YBT020_11610.
  (2-Naphthyl)methanol <=> 2-Naphthaldehyde. (2-Naphthyl)methanol + NAD+ <=> 2-Naphthaldehyde + NADH + H+ (R06927, EC 1.1.1.1). Catalysed by alcohol dehydrogenase: YBT020_11385; S-(hydroxymethyl)glutathione dehydrogenase / alcohol dehydrogenase: YBT020_15475; acetaldehyde dehydrogenase / alcohol dehydrogenase: YBT020_21530; alcohol dehydrogenase, propanol-preferring: YBT020_11610.
  2-Phenylacetamide <=> Phenylacetic acid. 2-Phenylacetamide + H2O <=> Phenylacetic acid + Ammonia (R02540, EC 3.5.1.4). Catalysed by amidase: YBT020_09975, YBT020_12950.
  3-Hydroxy-5-oxohexanoate <=> 3-Hydroxy-5-oxohexanoyl-CoA. 3-Hydroxy-5-oxohexanoate + Acetyl-CoA <=> 3-Hydroxy-5-oxohexanoyl-CoA + Acetate (R07832, EC 2.8.3.8). Catalysed by acetate CoA/acetoacetate CoA-transferase alpha subunit: YBT020_11735; acetate CoA/acetoacetate CoA-transferase beta subunit: YBT020_11740.
  Benzamide <=> Benzoate. Benzamide + H2O <=> Benzoate + Ammonia (R05590, EC 3.5.1.4). Catalysed by amidase: YBT020_09975, YBT020_12950.
  Methanesulfonic acid <=> Sulfite. Methanesulfonic acid + Reduced FMN + Oxygen <=> FMN + Sulfite + H2O + Formaldehyde (R10206, EC 1.14.14.34, 1.14.14.5). Catalysed by alkanesulfonate monooxygenase: YBT020_14585.
  3,24-Dioxocholest-4-en-26-oyl-CoA <=> 3-Oxochol-4-en-24-oyl-CoA. 3,24-Dioxocholest-4-en-26-oyl-CoA + CoA <=> 3-Oxochol-4-en-24-oyl-CoA + Propanoyl-CoA (R13467, EC 2.3.1.16). Catalysed by acetyl-CoA acyltransferase: YBT020_24865.
  3,22-Dioxochol-4-en-24-oyl-CoA <=> 3-Oxopregnene-20-carboxyl-CoA. 3,22-Dioxochol-4-en-24-oyl-CoA + CoA <=> 3-Oxopregnene-20-carboxyl-CoA + Acetyl-CoA (R13471, EC 2.3.1.16). Catalysed by acetyl-CoA acyltransferase: YBT020_24865.
  3-[(3aS,4S,5R,7aS)-5-Hydroxy-7a-methyl-1-oxooctahydro-1H-inden-4-yl]-3-oxopropanoyl-CoA <=> (3aS,4S,5R,7aS)-5-Hydroxy-7a-methyl-1-oxooctahydro-1H-indene-4-carboxyl-CoA + Acetyl-CoA. 3-[(3aS,4S,5R,7aS)-5-Hydroxy-7a-methyl-1-oxooctahydro-1H-inden-4-yl]-3-oxopropanoyl-CoA + CoA <=> (3aS,4S,5R,7aS)-5-Hydroxy-7a-methyl-1-oxooctahydro-1H-indene-4-carboxyl-CoA + Acetyl-CoA (R13479, EC 2.3.1.16). Catalysed by acetyl-CoA acyltransferase: YBT020_24865.
  9-Carboxy-6-methyl-3,7-dioxononanoyl-CoA <=> 7-Carboxy-4-methyl-5-oxoheptanoyl-CoA. 9-Carboxy-6-methyl-3,7-dioxononanoyl-CoA + CoA <=> 7-Carboxy-4-methyl-5-oxoheptanoyl-CoA + Acetyl-CoA (R13483, EC 2.3.1.16). Catalysed by acetyl-CoA acyltransferase: YBT020_24865.

## Other genes on the map
  YBT020_15810: ribose ABC transporter protein [K02431; EC 5.1.3.29]

## Modules complete in this genome
  Pentose phosphate pathway (Pentose phosphate cycle) (M00004)
  Pentose phosphate pathway, oxidative phase, glucose-6P => ribulose-5P (M00006)
  Pentose phosphate pathway, non-oxidative phase, fructose-6P => ribose-5P (M00007)
  Phosphate acetyltransferase-acetate kinase pathway, acetyl-CoA => acetate (M00579)
  Methylcitrate cycle (M00982)
